One subsystem of 2702.466 (emmamglass/bacterialvaginosis_interactions), a genome-scale metabolic model of Gardnerella vaginalis: 9 reactions and 6 genes.
The model file names no subsystems; reactions are grouped by the subsystem or pathway that their identifiers have in BiGG, VMH, KEGG or MetaCyc, so a group may be only a fragment of its pathway.
Identifiers like gvg:HMPREF0421_20430 are KEGG genes, often of other species, which seem to stand in for this genome's matching genes.

1. Phosphoglucosamine Mutase, EC 5.4.2.10
   D-Glucosamine phosphate <-> D-Glucosamine1-phosphate  (cytosol)
   Genes: gvg:HMPREF0421_20430

2. Glucosamine-1-Phosphate N-Acetyltransferase, EC 2.3.1.157
   Acetyl-CoA + D-Glucosamine1-phosphate -> CoA + H+ + N-Acetyl-D-glucosamine1-phosphate  (cytosol)
   Genes: gvh:HMPREF9231_0599

3. Udp-N-Acetylglucosamine Diphosphorylase, EC 2.7.7.23
   N-Acetyl-D-glucosamine1-phosphate + UTP <-> PPi + UDP-N-acetylglucosamine  (cytosol)
   Genes: gvh:HMPREF9231_0599

4. Phosphoenolpyruvate:Udp-N-Acetyl-D-Glucosamine 1-Carboxyvinyl-Transferase, EC 2.5.1.7
   UDP-N-acetylglucosamine + Phosphoenolpyruvate -> UDP-N-acetylglucosamine enolpyruvate + Phosphate  (cytosol)
   Genes: gvh:HMPREF9231_1225

5. UDP-N-acetylmuramate:NADP+ oxidoreductase, EC 1.1.1.158, 1.3.1.98
   NADP + UDP-MurNAc <-> NADPH + H+ + UDP-N-acetylglucosamine enolpyruvate  (cytosol)
   Genes: gvh:HMPREF9231_0227

6. UDP-N-acetylmuramate:NADP+ oxidoreductase, EC 1.1.1.158, 1.3.1.98
   UDP-MurNAc + NAD <-> NADH + H+ + UDP-N-acetylglucosamine enolpyruvate  (cytosol)
   Genes: gvh:HMPREF9231_0227

7. UDP-N-acetyl-D-glucosamine 2-epimerase, EC 5.1.3.14
   UDP-N-acetylglucosamine <-> UDP-N-acetyl-D-mannosamine  (cytosol)

8. N-Acetyl-D-glucosamine 6-phosphate 2-epimerase, EC 5.1.3.9
   N-Acetyl-D-glucosamine 6-phosphate <-> N-Acetylmannosamine 6-phosphate  (cytosol)
   Genes: gvg:HMPREF0421_20175

9. chitobiose N-acetylglucosaminohydrolase, EC 3.2.1.52
   Chitobiose + H2O <-> 2 N-Acetyl-beta-D-glucosamine  (cytosol)
   Genes: gdj:Gdia_1396

Genes: gvh:HMPREF9231_1225, gvg:HMPREF0421_20430, gvg:HMPREF0421_20175, gvh:HMPREF9231_0227, gvh:HMPREF9231_0599, gdj:Gdia_1396

Subsystem: Amino sugar and nucleotide sugar metabolism